Pathway: Degradation of aromatic compounds - Leuconostoc mesenteroides subsp. mesenteroides ATCC 8293
KEGG pathway lme01220
Organism: Leuconostoc mesenteroides subsp. mesenteroides ATCC 8293 (Prokaryotes > Bacteria > Bacilli > Leuconostoc)
The steps and any description are KEGG's general ones. This genome's genes are matched to them by orthology.
Class: Pathway map

Reactions
  2-Hydroxymuconate <=> gamma-Oxalocrotonate (R03966, EC 5.3.2.6). Catalysed by 4-oxalocrotonate tautomerase: LEUM_0642.
  Acetaldehyde => Acetyl-CoA. Acetaldehyde + CoA + NAD+ <=> Acetyl-CoA + NADH + H+ (R00228, EC 1.2.1.10). Catalysed by acetaldehyde dehydrogenase / alcohol dehydrogenase: LEUM_0146.
  2-Hydroxy-5-methyl-cis,cis-muconate <=> 2-Oxo-5-methyl-cis-muconate (R05389, EC 5.3.2.6). Catalysed by 4-oxalocrotonate tautomerase: LEUM_0642.
  2-Carboxy-2,5-dihydro-5-oxofuran-2-acetate => 2-Oxo-2,3-dihydrofuran-5-acetate. 2-Carboxy-2,5-dihydro-5-oxofuran-2-acetate <=> 2-Oxo-2,3-dihydrofuran-5-acetate + CO2 (R03470, EC 4.1.1.44). Catalysed by 4-carboxymuconolactone decarboxylase: LEUM_1085.
  1-Hydroxymethylnaphthalene => 1-Naphthaldehyde. 1-Hydroxymethylnaphthalene + NAD+ <=> 1-Naphthaldehyde + NADH + H+ (R06917, EC 1.1.1.1). Catalysed by acetaldehyde dehydrogenase / alcohol dehydrogenase: LEUM_0146; alcohol dehydrogenase, propanol-preferring: LEUM_1919.
  (2-Naphthyl)methanol => 2-Naphthaldehyde. (2-Naphthyl)methanol + NAD+ <=> 2-Naphthaldehyde + NADH + H+ (R06927, EC 1.1.1.1). Catalysed by acetaldehyde dehydrogenase / alcohol dehydrogenase: LEUM_0146; alcohol dehydrogenase, propanol-preferring: LEUM_1919.
